Metabolic pathways - Acetivibrio saccincola (part 2 of 5)
KEGG pathway hsc01100
Organism: Acetivibrio saccincola (Prokaryotes > Bacteria > Clostridia > Acetivibrio)
Projected from a reference pathway through KEGG orthologs, so not all of it need apply to this organism.

Pantothenate biosynthesis, valine/L-aspartate => pantothenate (module M00119, complete in this genome):
(4) New starting compound: L-Aspartate <=> beta-Alanine. L-Aspartate <=> beta-Alanine + CO2 (R00489, EC 4.1.1.11). Catalysed by aspartate 1-decarboxylase: panD (HVS_09460).
(5) (R)-Pantoate + beta-Alanine <=> Pantothenate. ATP + (R)-Pantoate + beta-Alanine <=> AMP + Diphosphate + Pantothenate (R02473, EC 6.3.2.1). Catalysed by pantoate--beta-alanine ligase: panC (HVS_09465).

Coenzyme A biosynthesis, pantothenate => CoA (module M00120, complete in this genome):
(1) Pantothenate <=> D-4'-Phosphopantothenate. ATP + Pantothenate <=> ADP + D-4'-Phosphopantothenate (R03018, EC 2.7.1.33). Catalysed by type III pantothenate kinase: coaX (HVS_14905).
(2) D-4'-Phosphopantothenate <=> (R)-4'-Phosphopantothenoyl-L-cysteine. CTP + D-4'-Phosphopantothenate + L-Cysteine <=> CMP + Diphosphate + (R)-4'-Phosphopantothenoyl-L-cysteine (R04231, EC 6.3.2.5). Catalysed by phosphopantothenoylcysteine decarboxylase / phosphopantothenate---cysteine ligase: coaBC (HVS_11220).
(3) (R)-4'-Phosphopantothenoyl-L-cysteine <=> Pantetheine 4'-phosphate. (R)-4'-Phosphopantothenoyl-L-cysteine <=> Pantetheine 4'-phosphate + CO2 (R03269, EC 4.1.1.36). Catalysed by phosphopantothenoylcysteine decarboxylase / phosphopantothenate---cysteine ligase: coaBC.
(4) Pantetheine 4'-phosphate <=> Dephospho-CoA. ATP + Pantetheine 4'-phosphate <=> Diphosphate + Dephospho-CoA (R03035, EC 2.7.7.3). Catalysed by pantetheine-phosphate adenylyltransferase: coaD (HVS_11025).
(5) Dephospho-CoA <=> CoA. ATP + Dephospho-CoA <=> ADP + CoA (R00130, EC 2.7.1.24). Catalysed by dephospho-CoA kinase: coaE (HVS_08920).

Biotin biosynthesis, pimeloyl-ACP/CoA => biotin (module M00123, complete in this genome):
(1) Pimeloyl-[acyl-carrier protein] <=> 8-Amino-7-oxononanoate. Pimeloyl-[acyl-carrier protein] + L-Alanine <=> 8-Amino-7-oxononanoate + Acyl-carrier protein + CO2 (R10124, EC 2.3.1.47). Catalysed by 8-amino-7-oxononanoate synthase: bioF (HVS_08720).
(2) New starting compound: Pimeloyl-CoA <=> 8-Amino-7-oxononanoate. Pimeloyl-CoA + L-Alanine <=> 8-Amino-7-oxononanoate + CoA + CO2 (R03210, EC 2.3.1.47). Catalysed by 8-amino-7-oxononanoate synthase: bioF.
(3) 8-Amino-7-oxononanoate <=> 7,8-Diaminononanoate. S-Adenosyl-L-methionine + 8-Amino-7-oxononanoate <=> S-Adenosyl-4-methylthio-2-oxobutanoate + 7,8-Diaminononanoate (R03231, EC 2.6.1.62). Catalysed by adenosylmethionine---8-amino-7-oxononanoate aminotransferase: bioA (HVS_08745).
(4) 7,8-Diaminononanoate <=> Dethiobiotin. ATP + 7,8-Diaminononanoate + CO2 <=> ADP + Orthophosphate + Dethiobiotin (R03182, EC 6.3.3.3). Catalysed by dethiobiotin synthetase: bioD1 (HVS_08740).
(5) Dethiobiotin <=> Biotin. Dethiobiotin + Sulfur donor + 2 S-Adenosyl-L-methionine + 2 e- + 2 H+ <=> Biotin + 2 L-Methionine + 2 5'-Deoxyadenosine (R01078, EC 2.8.1.6). Catalysed by biotin synthase: thiH2 (HVS_07980), bioB (HVS_08735).

Adenine ribonucleotide biosynthesis, IMP => ADP,ATP (module M00049, complete in this genome):
(1) IMP <=> N6-(1,2-Dicarboxyethyl)-AMP. GTP + IMP + L-Aspartate <=> GDP + Orthophosphate + N6-(1,2-Dicarboxyethyl)-AMP (R01135, EC 6.3.4.4). Catalysed by adenylosuccinate synthase: purA (HVS_12100).
(2) N6-(1,2-Dicarboxyethyl)-AMP <=> AMP. N6-(1,2-Dicarboxyethyl)-AMP <=> Fumarate + AMP (R01083, EC 4.3.2.2). Catalysed by adenylosuccinate lyase: purB.
(3) AMP <=> ADP. ATP + AMP <=> 2 ADP (R00127, EC 2.7.4.3). Catalysed by adenylate kinase: adk (HVS_15290).
(4) ADP <=> ATP. ATP + NDP <=> ADP + Nucleoside triphosphate (R00331, EC 2.7.4.6). Catalysed by nucleoside-diphosphate kinase: ndk.

Polyamine biosynthesis, arginine => agmatine => putrescine => spermidine (module M00133, complete in this genome):
(1) L-Arginine <=> Agmatine. L-Arginine <=> Agmatine + CO2 (R00566, EC 4.1.1.19). Catalysed by arginine decarboxylase: speA1 (HVS_14430).
(2) Agmatine <=> Putrescine. Agmatine + H2O <=> Putrescine + Urea (R01157, EC 3.5.3.11). Catalysed by agmatinase: speB (HVS_08305).
(3) New starting compound: S-Adenosyl-L-methionine <=> S-Adenosylmethioninamine. S-Adenosyl-L-methionine + H+ <=> S-Adenosylmethioninamine + CO2 (R00178, EC 4.1.1.50). Catalysed by S-adenosylmethionine decarboxylase: speD (HVS_05150), speH (HVS_08210).
(4) S-Adenosylmethioninamine + Putrescine <=> Spermidine. S-Adenosylmethioninamine + Putrescine <=> 5'-Methylthioadenosine + Spermidine (R01920, EC 2.5.1.16). Catalysed by spermidine synthase: speE1 (HVS_04195), speE2 (HVS_08310).

C1-unit interconversion, prokaryotes (module M00140, complete in this genome):
(1) Tetrahydrofolate <=> 5,10-Methylenetetrahydrofolate. 5,10-Methylenetetrahydrofolate + Glycine + H2O <=> Tetrahydrofolate + L-Serine (R00945, EC 2.1.2.1). Catalysed by glycine hydroxymethyltransferase: glyA (HVS_07605).
(2) 5,10-Methylenetetrahydrofolate <=> 5,10-Methenyltetrahydrofolate. 5,10-Methylenetetrahydrofolate + NADP+ <=> 5,10-Methenyltetrahydrofolate + NADPH (R01220, EC 1.5.1.5). Catalysed by methylenetetrahydrofolate dehydrogenase (NADP+) / methenyltetrahydrofolate cyclohydrolase: folD (HVS_07405).
(3) 5,10-Methenyltetrahydrofolate <=> 10-Formyltetrahydrofolate. 5,10-Methenyltetrahydrofolate + H2O <=> 10-Formyltetrahydrofolate + H+ (R01655, EC 3.5.4.9). Catalysed by methylenetetrahydrofolate dehydrogenase (NADP+) / methenyltetrahydrofolate cyclohydrolase: folD.
(4) 10-Formyltetrahydrofolate <=> Tetrahydrofolate. Tetrahydrofolate + Formate + ATP <=> ADP + Orthophosphate + 10-Formyltetrahydrofolate (R00943, EC 6.3.4.3). Catalysed by formate--tetrahydrofolate ligase: fhs (HVS_00155).

Leucine biosynthesis, 2-oxoisovalerate => 2-oxoisocaproate (module M00432, complete in this genome):
(1) 3-Methyl-2-oxobutanoic acid + Acetyl-CoA <=> alpha-Isopropylmalate. alpha-Isopropylmalate + CoA <=> Acetyl-CoA + 3-Methyl-2-oxobutanoic acid + H2O (R01213, EC 2.3.3.13). Catalysed by 2-isopropylmalate synthase: leuA1 (HVS_01190), leuA2 (HVS_01195).
(2) alpha-Isopropylmalate => (2R,3S)-3-Isopropylmalate. alpha-Isopropylmalate <=> 2-Isopropylmaleate + H2O (R03968, EC 4.2.1.33). Catalysed by 3-isopropylmalate/(R)-2-methylmalate dehydratase large subunit: dmdA (HVS_03435); 3-isopropylmalate/(R)-2-methylmalate dehydratase small subunit: leuD (HVS_03440). Then: (2R,3S)-3-Isopropylmalate <=> 2-Isopropylmaleate + H2O (R04001, EC 4.2.1.33). Catalysed by 3-isopropylmalate/(R)-2-methylmalate dehydratase large subunit: dmdA; 3-isopropylmalate/(R)-2-methylmalate dehydratase small subunit: leuD.
(3) (2R,3S)-3-Isopropylmalate <=> 4-Methyl-2-oxopentanoate. (2R,3S)-3-Isopropylmalate + NAD+ <=> (2S)-2-Isopropyl-3-oxosuccinate + NADH + H+ (R04426, EC 1.1.1.85). Catalysed by 3-isopropylmalate dehydrogenase: leuB1 (HVS_06120), leuB2 (HVS_15015). Then: 4-Methyl-2-oxopentanoate + CO2 <=> (2S)-2-Isopropyl-3-oxosuccinate (R01652). Non-enzymatic.

Glycogen biosynthesis, glucose-1P => glycogen/starch (module M00854, complete in this genome):
(1) D-Glucose 1-phosphate <=> UDP-glucose. UTP + D-Glucose 1-phosphate <=> Diphosphate + UDP-glucose (R00289, EC 2.7.7.9). Catalysed by UTP--glucose-1-phosphate uridylyltransferase: gtaB (HVS_01240).
(2) UDP-glucose <=> Amylose. Reaction R00292. No gene is listed for this step.
(3) From the substrate of step 1: D-Glucose 1-phosphate <=> ADP-glucose. ATP + D-Glucose 1-phosphate <=> Diphosphate + ADP-glucose (R00948, EC 2.7.7.27). Catalysed by glucose-1-phosphate adenylyltransferase: glgC1 (HVS_05490), glgC2 (HVS_05495).
(4) ADP-glucose <=> Amylose. ADP-glucose + Amylose <=> ADP + Amylose (R02421, EC 2.4.1.21). Catalysed by starch synthase: glgA1 (HVS_05180), glgA2 (HVS_11055).
(5) Amylose <=> Starch (R02110, EC 2.4.1.18). Catalysed by 1,4-alpha-glucan branching enzyme: glgB (HVS_01205).

Proline biosynthesis, glutamate => proline (module M00015, complete in this genome):
(1) L-Glutamate <=> L-Glutamyl 5-phosphate. ATP + L-Glutamate <=> ADP + L-Glutamyl 5-phosphate (R00239, EC 2.7.2.11). Catalysed by glutamate 5-kinase: proB (HVS_03305).
(2) L-Glutamyl 5-phosphate <=> L-Glutamate 5-semialdehyde. L-Glutamate 5-semialdehyde + Orthophosphate + NADP+ <=> L-Glutamyl 5-phosphate + NADPH + H+ (R03313, EC 1.2.1.41). Catalysed by glutamate-5-semialdehyde dehydrogenase: proA (HVS_05105).
(3) L-Glutamate 5-semialdehyde <=> (S)-1-Pyrroline-5-carboxylate. L-Glutamate 5-semialdehyde <=> (S)-1-Pyrroline-5-carboxylate + H2O (R03314). Non-enzymatic.
(4) (S)-1-Pyrroline-5-carboxylate <=> L-Proline. L-Proline + NADP+ <=> (S)-1-Pyrroline-5-carboxylate + NADPH + H+ (R01251, EC 1.5.1.2). Catalysed by pyrroline-5-carboxylate reductase: proC (HVS_09690).

Phosphatidylethanolamine (PE) biosynthesis, PA => PS => PE (module M00093, complete in this genome):
(1) Phosphatidate <=> CDP-diacylglycerol. CTP + Phosphatidate <=> Diphosphate + CDP-diacylglycerol (R01799, EC 2.7.7.41). Catalysed by phosphatidate cytidylyltransferase: cdsA (HVS_06460).
(2) CDP-diacylglycerol <=> Phosphatidylserine. CDP-diacylglycerol + L-Serine <=> CMP + Phosphatidylserine (R01800, EC 2.7.8.8). Catalysed by CDP-diacylglycerol---serine O-phosphatidyltransferase: HVS_00070, HVS_00355.
(3) Phosphatidylserine <=> Phosphatidylethanolamine. Phosphatidylserine <=> Phosphatidylethanolamine + CO2 (R02055, EC 4.1.1.65). Catalysed by phosphatidylserine decarboxylase: psd1 (HVS_00360), psd2 (HVS_02570).

GDP-Man biosynthesis, Fru-6P => GDP-Man (module M01000, complete in this genome):
(1) D-Fructose 6-phosphate <=> D-Mannose 6-phosphate. D-Mannose 6-phosphate <=> D-Fructose 6-phosphate (R00772, EC 5.3.1.8). Catalysed by mannose-6-phosphate isomerase: gmuF (HVS_05195).
(2) D-Mannose 6-phosphate <=> D-Mannose 1-phosphate (R01818, EC 5.4.2.8). Catalysed by mannose-1-phosphate guanylyltransferase / phosphomannomutase: hddC1 (HVS_01815), hddC3 (HVS_07480).
(3) D-Mannose 1-phosphate <=> GDP-mannose. GTP + D-Mannose 1-phosphate <=> Diphosphate + GDP-mannose (R00885, EC 2.7.7.13). Catalysed by mannose-1-phosphate guanylyltransferase: hddC2 (HVS_04255); mannose-1-phosphate guanylyltransferase / phosphomannomutase: hddC1, hddC3.

Cysteine biosynthesis, serine => cysteine (module M00021, complete in this genome):
(1) L-Serine <=> O-Acetyl-L-serine. L-Serine + Acetyl-CoA <=> O-Acetyl-L-serine + CoA (R00586, EC 2.3.1.30). Catalysed by serine O-acetyltransferase: cysE (HVS_15985).
(2) O-Acetyl-L-serine + Hydrogen sulfide <=> L-Cysteine. O-Acetyl-L-serine + Hydrogen sulfide <=> L-Cysteine + Acetate (R00897, EC 2.5.1.47). Catalysed by cysteine synthase: cysK1 (HVS_08005).

Phosphate acetyltransferase-acetate kinase pathway, acetyl-CoA => acetate (module M00579, complete in this genome):
(1) Acetyl-CoA <=> Acetyl phosphate. Acetyl-CoA + Orthophosphate <=> CoA + Acetyl phosphate (R00230, EC 2.3.1.8). Catalysed by phosphate acetyltransferase: pta (HVS_07385).
(2) Acetyl phosphate <=> Acetate. ATP + Acetate <=> ADP + Acetyl phosphate (R00315, EC 2.7.2.1). Catalysed by acetate kinase: ackA (HVS_07390).

UDP-GlcA/GalA biosynthesis, UDP-Glc => UDP-GlcA => UDP-GalA (module M00999, complete in this genome):
(1) UDP-glucose <=> UDP-glucuronate. UDP-glucose + H2O + 2 NAD+ <=> UDP-glucuronate + 2 NADH + 2 H+ (R00286, EC 1.1.1.22). Catalysed by UDPglucose 6-dehydrogenase: tuaD (HVS_06225).
(2) UDP-glucuronate <=> UDP-D-galacturonate (R01385, EC 5.1.3.6). Catalysed by UDP-glucuronate 4-epimerase: strE1 (HVS_06220), HVS_13650.

Tetrahydrofolate biosynthesis, GTP => THF (module M00126, partly present):
(1) GTP <=> Formamidopyrimidine nucleoside triphosphate. GTP + H2O <=> Formamidopyrimidine nucleoside triphosphate (R00428, EC 3.5.4.16). Catalysed by GTP cyclohydrolase IA: folE1 (HVS_06135), folE2 (HVS_15000).
(2) Formamidopyrimidine nucleoside triphosphate <=> 2,5-Diaminopyrimidine nucleoside triphosphate. Formamidopyrimidine nucleoside triphosphate + H2O <=> 2,5-Diaminopyrimidine nucleoside triphosphate + Formate (R05046, EC 3.5.4.16). Catalysed by GTP cyclohydrolase IA: folE1, folE2.
(3) 2,5-Diaminopyrimidine nucleoside triphosphate <=> 2,5-Diamino-6-(5'-triphosphoryl-3',4'-trihydroxy-2'-oxopentyl)-amino-4-oxopyrimidine (R05048, EC 3.5.4.16). Catalysed by GTP cyclohydrolase IA: folE1, folE2.
(4) 2,5-Diamino-6-(5'-triphosphoryl-3',4'-trihydroxy-2'-oxopentyl)-amino-4-oxopyrimidine <=> 7,8-Dihydroneopterin 3'-triphosphate. 7,8-Dihydroneopterin 3'-triphosphate + H2O <=> 2,5-Diamino-6-(5'-triphosphoryl-3',4'-trihydroxy-2'-oxopentyl)-amino-4-oxopyrimidine (R04639, EC 3.5.4.16). Catalysed by GTP cyclohydrolase IA: folE1, folE2.
(5) 7,8-Dihydroneopterin 3'-triphosphate <=> Dihydroneopterin phosphate. Reaction R04638. No gene is listed for this step.
(6) Dihydroneopterin phosphate <=> 7,8-Dihydroneopterin. Reaction R04621. No gene is listed for this step.
(7) 7,8-Dihydroneopterin <=> 6-(Hydroxymethyl)-7,8-dihydropterin. 7,8-Dihydroneopterin <=> Glycolaldehyde + 6-(Hydroxymethyl)-7,8-dihydropterin (R03504, EC 4.1.2.25). Catalysed by 7,8-dihydroneopterin aldolase/epimerase/oxygenase: folB (HVS_14930).
(8) 6-(Hydroxymethyl)-7,8-dihydropterin <=> 6-Hydroxymethyl-7,8-dihydropterin diphosphate. ATP + 6-(Hydroxymethyl)-7,8-dihydropterin <=> AMP + 6-Hydroxymethyl-7,8-dihydropterin diphosphate (R03503, EC 2.7.6.3). Catalysed by 2-amino-4-hydroxy-6-hydroxymethyldihydropteridine diphosphokinase: sulD (HVS_14925).
(9) From the product of step 7: 6-(Hydroxymethyl)-7,8-dihydropterin <=> Dihydropteroate. 6-(Hydroxymethyl)-7,8-dihydropterin + 4-Aminobenzoate <=> Dihydropteroate + H2O (R03066, EC 2.5.1.15). Catalysed by dihydropteroate synthase: folP (HVS_14935).
(10) From the product of step 8: 6-Hydroxymethyl-7,8-dihydropterin diphosphate <=> Dihydropteroate. 6-Hydroxymethyl-7,8-dihydropterin diphosphate + 4-Aminobenzoate <=> Diphosphate + Dihydropteroate (R03067, EC 2.5.1.15). Catalysed by dihydropteroate synthase: folP.
(11) Dihydropteroate <=> Dihydrofolate. ATP + Dihydropteroate + L-Glutamate <=> ADP + Orthophosphate + Dihydrofolate (R02237, EC 6.3.2.12, 6.3.2.17). Catalysed by dihydrofolate synthase / folylpolyglutamate synthase: fgs (HVS_11460).
(12) Dihydrofolate <=> Tetrahydrofolate. Tetrahydrofolate + NAD+ <=> Dihydrofolate + NADH + H+ (R00936, EC 1.5.1.3). Catalysed by dihydrofolate reductase: dfrA (HVS_10735). Alternatively: Tetrahydrofolate + NADP+ <=> Dihydrofolate + NADPH + H+ (R00939, EC 1.5.1.3). Catalysed by dihydrofolate reductase: dfrA.

Histidine biosynthesis, PRPP => histidine (module M00026, partly present):
(1) 5-Phospho-alpha-D-ribose 1-diphosphate <=> 1-(5-Phospho-D-ribosyl)-ATP. 1-(5-Phospho-D-ribosyl)-ATP + Diphosphate <=> ATP + 5-Phospho-alpha-D-ribose 1-diphosphate (R01071, EC 2.4.2.17). Catalysed by ATP phosphoribosyltransferase: hisG (HVS_15520); ATP phosphoribosyltransferase regulatory subunit: hisZ (HVS_15525).
(2) 1-(5-Phospho-D-ribosyl)-ATP <=> Phosphoribosyl-AMP. 1-(5-Phospho-D-ribosyl)-ATP + H2O <=> Phosphoribosyl-AMP + Diphosphate (R04035, EC 3.6.1.31). Catalysed by phosphoribosyl-AMP cyclohydrolase / phosphoribosyl-ATP pyrophosphohydrolase: hisE (HVS_15490).
(3) Phosphoribosyl-AMP <=> 5-(5-Phospho-D-ribosylaminoformimino)-1-(5-phosphoribosyl)-imidazole-4-carboxamide. Phosphoribosyl-AMP + H2O <=> 5-(5-Phospho-D-ribosylaminoformimino)-1-(5-phosphoribosyl)-imidazole-4-carboxamide (R04037, EC 3.5.4.19). Catalysed by phosphoribosyl-AMP cyclohydrolase / phosphoribosyl-ATP pyrophosphohydrolase: hisE.
(4) 5-(5-Phospho-D-ribosylaminoformimino)-1-(5-phosphoribosyl)-imidazole-4-carboxamide <=> N-(5'-Phospho-D-1'-ribulosylformimino)-5-amino-1-(5''-phospho-D-ribosyl)-4-imidazolecarboxamide (R04640, EC 5.3.1.16). Catalysed by phosphoribosylformimino-5-aminoimidazole carboxamide ribotide isomerase: hisA (HVS_15500).
(5) N-(5'-Phospho-D-1'-ribulosylformimino)-5-amino-1-(5''-phospho-D-ribosyl)-4-imidazolecarboxamide <=> D-erythro-1-(Imidazol-4-yl)glycerol 3-phosphate. N-(5'-Phospho-D-1'-ribulosylformimino)-5-amino-1-(5''-phospho-D-ribosyl)-4-imidazolecarboxamide + L-Glutamine <=> D-erythro-1-(Imidazol-4-yl)glycerol 3-phosphate + 1-(5'-Phosphoribosyl)-5-amino-4-imidazolecarboxamide + L-Glutamate (R04558, EC 4.3.2.10). Catalysed by imidazole glycerol-phosphate synthase subunit HisF: hisF (HVS_15495).
(6) D-erythro-1-(Imidazol-4-yl)glycerol 3-phosphate <=> 3-(Imidazol-4-yl)-2-oxopropyl phosphate. D-erythro-1-(Imidazol-4-yl)glycerol 3-phosphate <=> 3-(Imidazol-4-yl)-2-oxopropyl phosphate + H2O (R03457, EC 4.2.1.19). Catalysed by imidazoleglycerol-phosphate dehydratase: hisB (HVS_15505).
(7) 3-(Imidazol-4-yl)-2-oxopropyl phosphate <=> L-Histidinol phosphate. L-Histidinol phosphate + 2-Oxoglutarate <=> 3-(Imidazol-4-yl)-2-oxopropyl phosphate + L-Glutamate (R03243, EC 2.6.1.9). Catalysed by histidinol-phosphate aminotransferase: hisC2 (HVS_15510).
(8) L-Histidinol phosphate <=> L-Histidinol. L-Histidinol phosphate + H2O <=> L-Histidinol + Orthophosphate (R03013, EC 3.1.3.15). Catalysed by histidinol-phosphatase (PHP family): hisK (HVS_08170).
(9) L-Histidinol <=> L-Histidinal. L-Histidinol + NAD+ <=> L-Histidinal + NADH + H+ (R03012, EC 1.1.1.23). Catalysed by histidinol dehydrogenase: hisD (HVS_15515).
(10) L-Histidinal <=> L-Histidine. L-Histidinal + H2O + NAD+ <=> L-Histidine + NADH + H+ (R01163, EC 1.1.1.23). Catalysed by histidinol dehydrogenase: hisD.

Pentose phosphate pathway (Pentose phosphate cycle) (module M00004, partly present):
(1) beta-D-Glucose 6-phosphate <=> D-Glucono-1,5-lactone 6-phosphate. beta-D-Glucose 6-phosphate + NADP+ <=> D-Glucono-1,5-lactone 6-phosphate + NADPH + H+ (R02736, EC 1.1.1.363, 1.1.1.49). Catalysed by glucose-6-phosphate 1-dehydrogenase: zwf (HVS_15660). Alternatively: beta-D-Glucose 6-phosphate + NAD+ <=> D-Glucono-1,5-lactone 6-phosphate + NADH + H+ (R10907, EC 1.1.1.363). Catalysed by glucose-6-phosphate 1-dehydrogenase: zwf.
(2) D-Glucono-1,5-lactone 6-phosphate <=> 6-Phospho-D-gluconate. Reaction R02035. No gene is listed for this step.
(3) 6-Phospho-D-gluconate <=> D-Ribulose 5-phosphate. 6-Phospho-D-gluconate + NADP+ <=> D-Ribulose 5-phosphate + CO2 + NADPH + H+ (R01528, EC 1.1.1.44). Catalysed by 6-phosphogluconate dehydrogenase: gndA (HVS_15665). Alternatively: 6-Phospho-D-gluconate + NAD+ <=> D-Ribulose 5-phosphate + CO2 + NADH + H+ (R10221, EC 1.1.1.343). Catalysed by 6-phosphogluconate dehydrogenase: gndA.
(4) D-Ribulose 5-phosphate <=> D-Xylulose 5-phosphate (R01529, EC 5.1.3.1). Catalysed by ribulose-phosphate 3-epimerase: rpe (HVS_07195).
(5) From the product of step 3: D-Ribulose 5-phosphate <=> D-Ribose 5-phosphate. D-Ribose 5-phosphate <=> D-Ribulose 5-phosphate (R01056, EC 5.3.1.6). Catalysed by ribose 5-phosphate isomerase B: rpiB (HVS_15810).
(6) D-Ribose 5-phosphate + D-Xylulose 5-phosphate <=> Sedoheptulose 7-phosphate + D-Glyceraldehyde 3-phosphate. Sedoheptulose 7-phosphate + D-Glyceraldehyde 3-phosphate <=> D-Ribose 5-phosphate + D-Xylulose 5-phosphate (R01641, EC 2.2.1.1). Catalysed by transketolase: dxs2 (HVS_14695), tktA (HVS_14700).
(7) Sedoheptulose 7-phosphate + D-Glyceraldehyde 3-phosphate <=> D-Erythrose 4-phosphate + D-Fructose 6-phosphate. Reaction R08575. No gene is listed for this step.
(8) D-Erythrose 4-phosphate + D-Xylulose 5-phosphate <=> D-Fructose 6-phosphate + D-Glyceraldehyde 3-phosphate. D-Fructose 6-phosphate + D-Glyceraldehyde 3-phosphate <=> D-Erythrose 4-phosphate + D-Xylulose 5-phosphate (R01067, EC 2.2.1.1). Catalysed by transketolase: dxs2, tktA.
(9) D-Fructose 6-phosphate <=> alpha-D-Glucose 6-phosphate. Reaction R13199 (pgi), as in step 2 of module M00001.
(10) alpha-D-Glucose 6-phosphate <=> beta-D-Glucose 6-phosphate (R02739, EC 5.3.1.9). Catalysed by glucose-6-phosphate isomerase: pgi.

Citrate cycle (TCA cycle, Krebs cycle) (module M00009, partly present):
(1) Acetyl-CoA + Oxaloacetate <=> Citrate. Reaction R00351 (gltA, leuA3), as in step 1 of module M00010.
(2) Citrate <=> Isocitrate. Reaction R01325 (hacA), as in step 2 of module M00010. Then: Reaction R01900 (hacA), as in step 2 of module M00010. Alternatively: Reaction R01324 (hacA), as in step 2 of module M00010.
(3) Isocitrate <=> 2-Oxoglutarate. Reaction R01899 (icd1), as in step 3 of module M00010. Then: Reaction R00268 (icd1), as in step 3 of module M00010. Alternatively: Reaction R00267 (icd1), as in step 3 of module M00010. Alternatively: Reaction R00709 (icd2), as in step 3 of module M00010.
(4) 2-Oxoglutarate + Enzyme N6-(lipoyl)lysine => [Dihydrolipoyllysine-residue succinyltransferase] S-succinyldihydrolipoyllysine. Reaction R00621 then R03316 or R01700. No gene is listed for this step.
(5) [Dihydrolipoyllysine-residue succinyltransferase] S-succinyldihydrolipoyllysine => Succinyl-CoA + Enzyme N6-(dihydrolipoyl)lysine. Reaction R02570. No gene is listed for this step.
(6) Enzyme N6-(dihydrolipoyl)lysine <=> Enzyme N6-(lipoyl)lysine. Reaction R07618. No gene is listed for this step.
* Alternative to steps 4-5: 2-Oxoglutarate <=> Succinyl-CoA. 2 Reduced ferredoxin + Succinyl-CoA + CO2 + 2 H+ <=> 2 Oxidized ferredoxin + 2-Oxoglutarate + CoA (R01197, EC 1.2.7.11, 1.2.7.3). Catalysed by 2-oxoglutarate/2-oxoacid ferredoxin oxidoreductase subunit alpha: korA1 (HVS_07775), korA2 (HVS_07800); 2-oxoglutarate/2-oxoacid ferredoxin oxidoreductase subunit beta: korB1 (HVS_07780), korB2 (HVS_07805); 2-oxoglutarate ferredoxin oxidoreductase subunit delta: nuoI (HVS_07770); 2-oxoglutarate ferredoxin oxidoreductase subunit gamma: porC2 (HVS_07785).
(7) Succinyl-CoA <=> Succinate. Reaction R00405 or R00432 or R00727 or R10343. No gene is listed for this step.
(8) Succinate <=> Fumarate. Reaction R02164. No gene is listed for this step.
(9) Fumarate <=> (S)-Malate. (S)-Malate <=> Fumarate + H2O (R01082, EC 4.2.1.2). Catalysed by fumarate hydratase subunit alpha: ttdA (HVS_12115); fumarate hydratase subunit beta: fumB (HVS_12110).
(10) (S)-Malate <=> Oxaloacetate. Reaction R00342 or R00361. No gene is listed for this step.

Cobalamin biosynthesis, cobyrinate a,c-diamide => cobalamin (module M00122, partly present):
(1) Cob(II)yrinate a,c diamide <=> Adenosyl cobyrinate a,c diamide. 2 ATP + 2 Cob(II)yrinate a,c diamide + [Reduced NADPH---hemoprotein reductase] <=> 2 Triphosphate + 2 Adenosyl cobyrinate a,c diamide + [Oxidized NADPH---hemoprotein reductase] (R12184, EC 2.5.1.17). Catalysed by cob(I)alamin adenosyltransferase: btuR (HVS_09130).
(2) Adenosyl cobyrinate a,c diamide <=> Adenosyl cobyrinate hexaamide. Reaction R05225. No gene is listed for this step.
(3) Adenosyl cobyrinate hexaamide <=> Adenosyl cobinamide. ATP + Adenosyl cobyrinate hexaamide + (R)-1-Aminopropan-2-ol <=> ADP + Orthophosphate + Adenosyl cobinamide (R07302, EC 6.3.1.10). Catalysed by adenosylcobinamide-phosphate synthase: HVS_12385.
(4) Adenosyl cobinamide <=> Adenosyl cobinamide phosphate. Adenosyl cobinamide + ATP <=> Adenosyl cobinamide phosphate + ADP (R05221, EC 2.7.1.156). Catalysed by adenosylcobinamide kinase / adenosylcobinamide-phosphate guanylyltransferase: cobU (HVS_12380). Alternatively: Adenosyl cobinamide + GTP <=> Adenosyl cobinamide phosphate + GDP (R06558, EC 2.7.1.156). Catalysed by adenosylcobinamide kinase / adenosylcobinamide-phosphate guanylyltransferase: cobU.
* Alternative to steps 3-4: Adenosyl cobyrinate hexaamide <=> Adenosyl cobinamide phosphate. Adenosyl cobyrinate hexaamide + D-1-Aminopropan-2-ol O-phosphate + ATP <=> Adenosyl cobinamide phosphate + ADP + Orthophosphate (R06529, EC 6.3.1.10). Catalysed by adenosylcobinamide-phosphate synthase: HVS_12385.
(5) Adenosyl cobinamide phosphate <=> Adenosine-GDP-cobinamide. Adenosyl cobinamide phosphate + GTP <=> Adenosine-GDP-cobinamide + Diphosphate (R05222, EC 2.7.7.62). Catalysed by adenosylcobinamide kinase / adenosylcobinamide-phosphate guanylyltransferase: cobU.
(6) New starting compound: Dimethylbenzimidazole <=> N1-(5-Phospho-alpha-D-ribosyl)-5,6-dimethylbenzimidazole. Nicotinate D-ribonucleotide + Dimethylbenzimidazole <=> Nicotinate + N1-(5-Phospho-alpha-D-ribosyl)-5,6-dimethylbenzimidazole + H+ (R04148, EC 2.4.2.21). Catalysed by nicotinate-nucleotide--dimethylbenzimidazole phosphoribosyltransferase: cobT (HVS_11130).
(7) N1-(5-Phospho-alpha-D-ribosyl)-5,6-dimethylbenzimidazole <=> alpha-Ribazole. N1-(5-Phospho-alpha-D-ribosyl)-5,6-dimethylbenzimidazole + H2O <=> alpha-Ribazole + Orthophosphate (R04594, EC 3.1.3.73). Catalysed by alpha-ribazole phosphatase: cobC (HVS_12370).
(8) Adenosine-GDP-cobinamide + alpha-Ribazole <=> Cobamide coenzyme. Cobamide coenzyme + GMP <=> Adenosine-GDP-cobinamide + alpha-Ribazole (R05223, EC 2.7.8.26). Catalysed by adenosylcobinamide-GDP ribazoletransferase: cobS (HVS_12375).

Riboflavin biosynthesis, plants and bacteria, GTP => riboflavin/FMN/FAD (module M00125, partly present):
(1) GTP <=> 2,5-Diamino-6-(5-phospho-D-ribosylamino)pyrimidin-4(3H)-one. GTP + 4 H2O <=> Formate + 2,5-Diamino-6-(5-phospho-D-ribosylamino)pyrimidin-4(3H)-one + 2 Orthophosphate (R00425, EC 3.5.4.25). Catalysed by 3,4-dihydroxy 2-butanone 4-phosphate synthase / GTP cyclohydrolase II: ribBA (HVS_05475).
(2) 2,5-Diamino-6-(5-phospho-D-ribosylamino)pyrimidin-4(3H)-one <=> 5-Amino-6-(5'-phosphoribosylamino)uracil. 2,5-Diamino-6-(5-phospho-D-ribosylamino)pyrimidin-4(3H)-one + H2O <=> 5-Amino-6-(5'-phosphoribosylamino)uracil + Ammonia (R03459, EC 3.5.4.26). Catalysed by diaminohydroxyphosphoribosylaminopyrimidine deaminase / 5-amino-6-(5-phosphoribosylamino)uracil reductase: ribD (HVS_05465).
(3) 5-Amino-6-(5'-phosphoribosylamino)uracil <=> 5-Amino-6-(5'-phospho-D-ribitylamino)uracil. 5-Amino-6-(5'-phospho-D-ribitylamino)uracil + NADP+ <=> 5-Amino-6-(5'-phosphoribosylamino)uracil + NADPH + H+ (R03458, EC 1.1.1.193). Catalysed by diaminohydroxyphosphoribosylaminopyrimidine deaminase / 5-amino-6-(5-phosphoribosylamino)uracil reductase: ribD.
(4) 5-Amino-6-(5'-phospho-D-ribitylamino)uracil <=> 5-Amino-6-(1-D-ribitylamino)uracil. Reaction R07280. No gene is listed for this step.
(5) New starting compound: D-Ribulose 5-phosphate <=> L-3,4-Dihydroxybutan-2-one 4-phosphate. D-Ribulose 5-phosphate <=> L-3,4-Dihydroxybutan-2-one 4-phosphate + Formate (R07281, EC 4.1.99.12). Catalysed by 3,4-dihydroxy 2-butanone 4-phosphate synthase / GTP cyclohydrolase II: ribBA.
(6) 5-Amino-6-(1-D-ribitylamino)uracil + L-3,4-Dihydroxybutan-2-one 4-phosphate <=> 6,7-Dimethyl-8-(D-ribityl)lumazine. 5-Amino-6-(1-D-ribitylamino)uracil + L-3,4-Dihydroxybutan-2-one 4-phosphate <=> 6,7-Dimethyl-8-(D-ribityl)lumazine + 2 H2O + Orthophosphate (R04457, EC 2.5.1.78). Catalysed by 6,7-dimethyl-8-ribityllumazine synthase: ribH (HVS_05480).
(7) 6,7-Dimethyl-8-(D-ribityl)lumazine <=> Riboflavin. 2 6,7-Dimethyl-8-(D-ribityl)lumazine <=> Riboflavin + 5-Amino-6-(1-D-ribitylamino)uracil (R00066, EC 2.5.1.9). Catalysed by riboflavin synthase: ribE (HVS_05470).
(8) Riboflavin <=> FMN. ATP + Riboflavin <=> ADP + FMN (R00549, EC 2.7.1.26). Catalysed by riboflavin kinase / FMN adenylyltransferase: ribF (HVS_10660).
(9) FMN <=> FAD. ATP + FMN <=> Diphosphate + FAD (R00161, EC 2.7.7.2). Catalysed by riboflavin kinase / FMN adenylyltransferase: ribF.

Deoxyribonucleotide biosynthesis, ADP/GDP/CDP/UDP => dATP/dGTP/dCTP/dUTP (module M00053, partly present):
(1) ADP <=> dADP. dADP + Thioredoxin disulfide + H2O <=> Thioredoxin + ADP (R02017, EC 1.17.4.1). Catalysed by ribonucleoside-diphosphate reductase alpha chain: nrdZ (HVS_11970).
(2) dADP <=> dATP. ATP + dADP <=> ADP + dATP (R01137, EC 2.7.4.6). Catalysed by nucleoside-diphosphate kinase: ndk.
(3) New starting compound: GDP <=> dGDP. dGDP + Thioredoxin disulfide + H2O <=> GDP + Thioredoxin (R02019, EC 1.17.4.1). Catalysed by ribonucleoside-diphosphate reductase alpha chain: nrdZ.
(4) dGDP <=> dGTP. ATP + dGDP <=> ADP + dGTP (R01857, EC 2.7.4.6). Catalysed by nucleoside-diphosphate kinase: ndk.
(5) New starting compound: CDP <=> dCDP. dCDP + Thioredoxin disulfide + H2O <=> Thioredoxin + CDP (R02024, EC 1.17.4.1). Catalysed by ribonucleoside-diphosphate reductase alpha chain: nrdZ.
(6) dCDP <=> dCTP. ATP + dCDP <=> ADP + dCTP (R02326, EC 2.7.4.6). Catalysed by nucleoside-diphosphate kinase: ndk.
(7) New starting compound: UDP <=> dUDP. dUDP + Thioredoxin disulfide + H2O <=> Thioredoxin + UDP (R02018, EC 1.17.4.1). Catalysed by ribonucleoside-diphosphate reductase alpha chain: nrdZ.
(8) dUDP <=> dUTP. ATP + dUDP <=> ADP + dUTP (R02331, EC 2.7.4.6). Catalysed by nucleoside-diphosphate kinase: ndk.

Methionine biosynthesis, aspartate => homoserine => methionine (module M00017, partly present):
(1) L-Aspartate <=> 4-Phospho-L-aspartate. Reaction R00480 (yclM), as in step 1 of module M00526.
(2) 4-Phospho-L-aspartate <=> L-Aspartate 4-semialdehyde. Reaction R02291 (asd), as in step 2 of module M00526.
(3) L-Aspartate 4-semialdehyde <=> L-Homoserine. L-Homoserine + NAD+ <=> L-Aspartate 4-semialdehyde + NADH + H+ (R01773, EC 1.1.1.3). Catalysed by homoserine dehydrogenase: hom (HVS_12395). Alternatively: L-Homoserine + NADP+ <=> L-Aspartate 4-semialdehyde + NADPH + H+ (R01775, EC 1.1.1.3). Catalysed by homoserine dehydrogenase: hom.
(4) L-Homoserine <=> O-Succinyl-L-homoserine. Succinyl-CoA + L-Homoserine <=> CoA + O-Succinyl-L-homoserine (R01777, EC 2.3.1.46). Catalysed by homoserine O-succinyltransferase/O-acetyltransferase: metA (HVS_05945).
(5) O-Succinyl-L-homoserine <=> L-Cystathionine. Reaction R03260. No gene is listed for this step.
(6) From the product of step 3: L-Homoserine <=> O-Phospho-L-homoserine. Reaction R01771. No gene is listed for this step.
(7) O-Phospho-L-homoserine <=> L-Cystathionine. Reaction R13363. No gene is listed for this step.
(8) L-Cystathionine <=> L-Homocysteine. L-Cystathionine + H2O <=> L-Homocysteine + Ammonia + Pyruvate (R01286, EC 4.4.1.13). Catalysed by cysteine-S-conjugate beta-lyase: patB (HVS_06995).
(9) L-Homocysteine <=> L-Methionine. 5-Methyltetrahydrofolate + L-Homocysteine <=> Tetrahydrofolate + L-Methionine (R00946, EC 2.1.1.13). Catalysed by 5-methyltetrahydrofolate--homocysteine methyltransferase: metH (HVS_09760). Alternatively: 5-Methyltetrahydropteroyltri-L-glutamate + L-Homocysteine <=> Tetrahydropteroyltri-L-glutamate + L-Methionine (R04405, EC 2.1.1.14). Catalysed by 5-methyltetrahydropteroyltriglutamate--homocysteine methyltransferase: metE (HVS_13955).
